46228.0 (lanl/friendlyNets), a genome-scale metabolic model of [Ruminococcus] lactaris: subsystems with one or two reactions
The model file names no subsystems; reactions are grouped by the subsystem or pathway that their identifiers have in BiGG, VMH, KEGG or MetaCyc, so a group may be only a fragment of its pathway.

- S-Ribosylhomocysteine -> Homocysteine + 4-5-dihydroxy-2-3-pentanedione in the cytosol. S-ribosylhomocysteine lyase (EC 4.4.1.21), encoded by WP_005609870.1.
Subsystem: S-adenosyl-L-methionine cycle I

- H2O + PPi -> 2 Phosphate + H+ in the cytosol. diphosphate phosphohydrolase (EC 3.6.1.1), encoded by WP_023922264.1.
Subsystem: (aminomethyl)phosphonate degradation

- ATP + Acetate <-> Acetylphosphate + ADP in the cytosol. ATP:acetate phosphotransferase (EC 2.7.2.1, 2.7.2.15), encoded by WP_023923319.1.
- Phosphate + Acetyl-CoA <-> CoA + Acetylphosphate in the cytosol. acetyl-CoA:phosphate acetyltransferase (EC 2.3.1.8), encoded by WP_117688703.1.
Subsystem: Taurine and hypotaurine metabolism

- dTDPglucose -> dTDP-4-oxo-6-deoxy-D-glucose + H2O in the cytosol. dTDPglucose 4,6-hydro-lyase (EC 4.2.1.46), encoded by WP_270187959.1.
- ATP + D-Glucose -> ADP + H+ + D-glucose-6-phosphate in the cytosol. ATP:D-glucose 6-phosphotransferase (EC 2.7.1.1, 2.7.1.2), encoded by WP_117687689.1.
Subsystem: Streptomycin biosynthesis

- Acetaldehyde + NAD + CoA <-> NADH + Acetyl-CoA + H+ in the cytosol. acetaldehyde:NAD+ oxidoreductase (CoA-acetylating) (EC 1.2.1.10), encoded by WP_023921935.1 or WP_023921935.1.
- 2-Oxoglutarate + L-Phenylalanine <-> L-Glutamate + Phenylpyruvate in the cytosol. L-Phenylalanine:2-oxoglutarate aminotransferase (EC 2.6.1.1, 2.6.1.5, 2.6.1.57), encoded by WP_044940134.1 or WP_118212883.1 or WP_270187460.1 or WP_270187985.1 or WP_270187460.1 or WP_117688185.1.
Subsystem: Phenylalanine metabolism

- UDP-N-acetyl-D-mannosamine + Undecaprenyl diphospho N-acetyl-glucosamine <-> N-Acetyl-beta-D-mannosaminyl-1,4-N-acetyl-D- glucosaminyldiphosphoundecaprenol + UDP in the cytosol. UDP-N-acetyl-D-mannosamine:N-acetyl-beta-D-glucosaminyldiphosphoundecaprenol beta-1,4-N-acetylmannosaminyltransferase (EC 2.4.1.187), encoded by WP_023922898.1.
Subsystem: poly(ribitol phosphate) wall teichoic acid biosynthesis I (B. subtilis)

- L-Aspartate4-semialdehyde + Pyruvate -> Dihydrodipicolinate + 2 H2O + H+ in the cytosol. L-Aspartate-4-semialdehyde hydro-lyase (adding pyruvate and cyclizing) (EC 4.2.1.52), encoded by WP_005613139.1.
Subsystem: L-lysine biosynthesis I

- strcoa + Glycerol-3-phosphate -> CoA + 1-octadecanoyl-sn-glycerol 3-phosphate in the cytosol. acyl-CoA:sn-glycerol-3-phosphate 1-O-acyltransferase (EC 2.3.1.15), encoded by WP_226968487.1.
Subsystem: superpathway of phospholipid biosynthesis I (bacteria)

- Butyryl-CoA + Acetate <-> Butyrate + Acetyl-CoA in the cytosol. Butanoyl-CoA:acetate CoA-transferase (EC 2.8.3.8), encoded by WP_270187566.1.
- Butanal + NADH + H+ <-> n-Butanol + NAD in the cytosol. rxn02527 (EC 1.1.1.-), encoded by WP_117688649.1.
Subsystem: Butanoate metabolism

- H2O + NAD + NH3 <-> Hydroxylamine + NADH + 2 H+ in the cytosol. ammonia:NAD+ oxidoreductase (EC 1.7.1.10, 1.7.99.1), encoded by WP_270187624.1.
- Carbamate + 2 H+ -> CO2 + NH3 in the cytosol. carbamate hydro-lyase (EC 3.5.1.110, 4.2.1.104), no gene assigned.
Subsystem: Nitrogen metabolism

- Acetoacetate + Butyryl-CoA <-> Acetoacetyl-CoA + Butyrate in the cytosol. Butanoyl-CoA:acetoacetate CoA-transferase (EC 2.8.3.9), encoded by WP_270187566.1.
- 2-Oxo-6-aminocaproate -> delta1-Piperideine-2-carboxylate + H2O + H+ in the cytosol. 6-Amino-2-oxohexanoate cyclation, no gene assigned.
Subsystem: Lysine degradation

- Farnesyldiphosphate + Isopentenyldiphosphate -> trans,trans,cis-Geranylgeranyl diphosphate + PPi + H+ in the cytosol. Farnesyl diphosphate:Isopentenyl diphosphate farnesyl cistransferase (EC 2.5.1.-), encoded by WP_117688499.1.
Subsystem: rubber biosynthesis

- Phosphoenolpyruvate + Glycerone <-> Pyruvate + Glycerone-phosphate in the cytosol. Phosphoenolpyruvate:glycerone phosphotransferase (EC 2.7.1.121), encoded by WP_005610856.1 or WP_005609559.1 or WP_005611013.1.
Subsystem: glycerol degradation V

- H2O + Cys-Gly <-> Glycine + L-Cysteine in the cytosol. L-cysteinylglycine dipeptidase (EC 3.4.11.1, 3.4.11.2, 3.4.11.23), encoded by WP_023920469.1.
Subsystem: Glutathione metabolism

- ADP [cytosol] + Phosphate [cytosol] + 4 H+ [extracellular space] <-> H2O [cytosol] + ATP [cytosol] + 3 H+ [cytosol]. F(1)-ATPase (EC 3.6.3.14, 7.1.2.2), encoded by WP_005611002.1 or WP_005611004.1 or WP_005611003.1 or (WP_005611001.1 and WP_005610997.1 and WP_005610999.1 and WP_005610996.1 and WP_023921762.1).
Subsystem: ATP biosynthesis

- L-Alanine <-> D-Alanine in the cytosol. alanine racemase (EC 5.1.1.1), encoded by WP_270187767.1.
- ATP + 2 D-Alanine -> ADP + Phosphate + H+ + Ala-Ala in the cytosol. D-AlanineD-Alanine ligase (ADP-forming) (EC 6.3.2.4), encoded by WP_195582889.1.
Subsystem: D-Alanine metabolism

- D-Lactate + Ubiquinone-8 -> Pyruvate + Ubiquinol-8 in the cytosol. D-lactate dehydrogenase (EC 1.1.-.-, 1.1.2.4, 1.1.5.-), encoded by WP_005611934.1.
Subsystem: superpathway of methylglyoxal degradation

- Geranylgeranyl diphosphate + Isopentenyldiphosphate -> pendp + PPi + H+ in the cytosol. geranylgeranyl-diphosphate:isopentenyl-diphosphate transtransferase (EC 2.5.1.81), encoded by WP_005609962.1.
Subsystem: ophiobolin F biosynthesis

- 3-phosphoadenylylsulfate + trdrd -> Adenosine 3-5-bisphosphate + H+ + Sulfite + trdox in the cytosol. adenosine 3',5'-bisphosphate,sulfite:oxidized-thioredoxin oxidoreductase (3'-phosphoadenosine-5'-phosphosulfate -forming) (EC 1.8.4.8), encoded by WP_195583317.1.
Subsystem: Sulfur metabolism

- D-Mannonate + NAD <-> D-Fructuronate + NADH + H+ in the cytosol. D-Mannonate:NAD+ 5-oxidoreductase (EC 1.1.1.57), encoded by WP_005608428.1.
- L-Lyxitol + NADP <-> NADPH + H+ + L-Arabinose in the cytosol. L-Arabitol:NADP+ 1-oxidoreductase (EC 1.1.1.21), encoded by WP_270187757.1.
Subsystem: Pentose and glucuronate interconversions

- 4-Carboxymuconolactone + H+ -> 3-oxoadipate-enol-lactone + CO2 in the cytosol. 4-Carboxymuconolactone carboxy-lyase (EC 4.1.1.44), encoded by WP_270188019.1.
Subsystem: Benzoate degradation

- UDP-N-acetylglucosamine + H+ + HMA -> UDP-3-O-(beta-hydroxymyristoyl)-N-acetylglucosamine + ACP in the cytosol. (R)-3-Hydroxytetradecanoly-[acyl-carrier-protein]:UDP-N-acetyl-glucosamine 3-O-(3-hydroxytetradecanoyl)transferase (EC 2.3.1.129), encoded by WP_005611878.1 or WP_005612935.1.
Subsystem: Lipopolysaccharide biosynthesis

- Decanoate + ATP + ACP -> PPi + AMP + H+ + Decanoyl-ACP in the cytosol. acyl-[acyl-carrier-protein] synthetase  (n-C10:0) (EC 6.2.1.20), encoded by WP_005611878.1 or WP_005612935.1.
Subsystem: 9-decynoate biosynthesis

- ATP + Sedoheptulose7-phosphate -> ADP + H+ + Sedoheptulose 1,7-bisphosphate in the cytosol. ATP:Sedoheptulose 7-phosphate 1-phosphotransferase (EC 2.7.1.11), encoded by WP_117688440.1 or WP_005609068.1 or WP_270187620.1.
Subsystem: sedoheptulose bisphosphate bypass

- Adenylated-ThiS-Proteins + PPi -> ATP + C-terminal Gly-Gly residue in the cytosol. ATP:[ThiS] adenylyltransferase (EC 2.7.7.73, 2.7.7.M15), encoded by WP_270187299.1.
- C-terminal Gly-Gly residue + 2 H2O + H+ + (2R,5Z)-4-methyl-5-[2-(phosphonatooxy)ethylidene]-2,5-dihydro-1,3-thiazole-2-carboxylate -> Iminoglycine + C-terminal Gly-NH-CH(2)-C(O)SH residue + 1-deoxy-D-xylulose5-phosphate in the cytosol. thiazole synthase (EC 2.8.1.10), encoded by WP_023920709.1.
Subsystem: thiazole biosynthesis II (aerobic bacteria)

- NADPH + S-Adenosyl-L-methionine + L-Tyrosine <-> p-Cresol + NADP + L-Methionine + 5'-Deoxyadenosine + Iminoglycine in the cytosol. rxn42709_c0 (EC 4.1.99.19), encoded by WP_181973198.1.
Subsystem: thiazole biosynthesis I (facultative anaerobic bacteria)

- Oxidized-flavodoxins + H2O + 1-Hydroxy-2-methyl-2-butenyl 4-diphosphate <-> Reduced-flavodoxins + 2 H+ + 2-C-methyl-D-erythritol2-4-cyclodiphosphate in the cytosol. rxn43581_c0 (EC 1.17.7.3), encoded by WP_117687850.1.
Subsystem: methylerythritol phosphate pathway I

- Phosphate + Maltotetraose -> Glucose-1-phosphate + Amylotriose in the cytosol. maltodextrin phosphorylase (EC 2.4.1.1), encoded by WP_023920396.1 or WP_270187900.1.
Subsystem: glycogen degradation I

- 2-Amino-3-carboxymuconate semialdehyde -> H2O + Quinolinate in the cytosol. rxn02989, no gene assigned.
Subsystem: Tryptophan metabolism

- H2O2 + 2-Oxo-6-aminocaproate -> 5-Aminopentanoate + H2O + CO2 in the cytosol. RXN-8243, no gene assigned.
Subsystem: L-lysine degradation VII

- Succinate + Acetoacetyl-CoA -> Succinyl-CoA + Acetoacetate in the cytosol. succinyl-CoA:acetoacetate CoA-transferase (EC 2.8.3.5), no gene assigned.
Subsystem: Synthesis and degradation of ketone bodies

- UDP-N-acetylglucosamine + Undecaprenylphosphate -> UMP + Undecaprenyl diphospho N-acetyl-glucosamine in the cytosol. UDP-N-acetyl-D-glucosamine:undecaprenyl-phosphate N-acetyl-D-glucosamine phosphotransferase (EC 2.7.8.33), no gene assigned.
Subsystem: enterobacterial common antigen biosynthesis

- UDP + Trehalose 6-phosphate -> UDP-glucose + D-glucose-6-phosphate in the cytosol. UDPglucose:D-glucose-6-phosphate 1-alpha-D-glucosyltransferase (EC 2.4.1.15), no gene assigned.
Subsystem: trehalose biosynthesis I

- Pyruvate + L-Tyrosine -> L-Alanine + p-hydroxyphenylpyruvate in the cytosol. L-tyrosine:pyruvate aminotransferase (EC 2.6.1.58), no gene assigned.
Subsystem: Tyrosine metabolism

- Pyruvate + L-Histidine -> L-Alanine in the cytosol. rxn45106_c0 (EC 2.6.1.58), no gene assigned.
Subsystem: L-histidine degradation V

- Phosphate + Oxaloacetate -> Phosphoenolpyruvate + H2CO3 in the cytosol. phosphate:oxaloacetate carboxy-lyase (phosphorylating) (EC 4.1.1.31), no gene assigned.
Subsystem: mixed acid fermentation

- Dehydroalanine -> 2-iminiopropanoate in the cytosol. rxn41492_c0, no gene assigned.
- H2O + 2-iminiopropanoate -> NH3 + Pyruvate in the cytosol. rxn44493_c0, no gene assigned.
Subsystem: L-methionine biosynthesis I

- L-Cysteine -> H+ + H2S + Dehydroalanine in the cytosol. rxn47875_c0, no gene assigned.
Subsystem: L-cysteine degradation II